One subsystem of Mus musculus (SchroederLabWSU/ecMMU1868-TPS), a genome-scale metabolic model of Mus musculus: 2643 reactions and 291 genes (part 1 of 15).

- 24R,25-Dihyoxyvitamin D2 [cytoplasm] -> 24R,25-Dihyoxyvitamin D2 [extracellular]. 24,25-Dihydroxyvitamin D2 transport from cytoplasm, no gene assigned.
- (24R)-24,25-Dihydroxycalciol [cytoplasm] -> (24R)-24,25-Dihydroxycalciol [extracellular]. 24,25-Dihydroxyvitamin D3 transport from cytoplasm, no gene assigned.
- 2-Hydroxy-4-Nitrophenolate [extracellular] <-> 2-Hydroxy-4-Nitrophenolate [cytoplasm]. Xenobiotic transport, no gene assigned.
- 25-Hydroxyvitamin D2 [cytoplasm] -> 25-Hydroxyvitamin D2 [extracellular]. 25-hydroxyvitamin D2 transport from cytoplasm, no gene assigned.
- Calcidiol [cytoplasm] -> Calcidiol [extracellular]. 25-hydroxyvitamin D3 transport from cytoplasm, no gene assigned.
- 2-Methylcitrate [cytoplasm] <-> 2-Methylcitrate [extracellular]. 2-methylcitrate transport via diffusion, no gene assigned.
- 3,4-Dihydroxyphenylethyleneglycol [cytoplasm] <-> 3,4-Dihydroxyphenylethyleneglycol [extracellular]. 3,4-Dihydroxyphenylethyleneglycol transport (diffusion), no gene assigned.
- L-Dopa [extracellular] <-> L-Dopa [cytoplasm]. 3,4-Dihydroxy-L-phenylalanine transport, encoded by Slc16a10.
- 3-Methylimidazoleacetic Acid [cytoplasm] <-> 3-Methylimidazoleacetic Acid [extracellular]. 3MLDA extracellular transport via diffusion, no gene assigned.
- 4-Hydroxy Debrisoquine [extracellular] <-> 4-Hydroxy Debrisoquine [cytoplasm]. Xenobiotic transport, no gene assigned.
- 4-Methylpentanal [cytoplasm] <-> 4-Methylpentanal [extracellular]. 4-methylpentanal transport, no gene assigned.
- 4-Hydroxy Tolbutamide [extracellular] <-> 4-Hydroxy Tolbutamide [cytoplasm]. Xenobiotic transport, no gene assigned.
- 4-Nitrophenyl Sulfate [extracellular] <-> 4-Nitrophenyl Sulfate [cytoplasm]. Xenobiotic transport, no gene assigned.
- 4-Nitrophenolate [extracellular] <-> 4-Nitrophenolate [cytoplasm]. Xenobiotic transport, no gene assigned.
- 4-Pyridoxate [cytoplasm] + ATP [cytoplasm] + H2O [cytoplasm] -> 4-Pyridoxate [extracellular] + ADP [cytoplasm] + H+ [cytoplasm] + Orthophosphate [cytoplasm]. 4-Pyridoxal secretion, no gene assigned.
- 5Alpha-Dihydrotestosterone Glucuronide [cytoplasm] + ATP [cytoplasm] + H2O [cytoplasm] -> 5Alpha-Dihydrotestosterone Glucuronide [extracellular] + ADP [cytoplasm] + H+ [cytoplasm] + Orthophosphate [cytoplasm]. Glucuronidated compound transport, encoded by Abcc1.
- 5Alpha-Dihydrotestosterone Sulfate [cytoplasm] <-> 5Alpha-Dihydrotestosterone Sulfate [extracellular]. Sulfonated testosterone transport, no gene assigned.
- 17Beta-Hydroxy-5Alpha-Androstan-3-One [extracellular] <-> 17Beta-Hydroxy-5Alpha-Androstan-3-One [cytoplasm]. 5 alpha dihydrotesterone transport, no gene assigned.
- 5-Formyltetrahydrofolate [extracellular] + H2O [cytoplasm] <-> 5-Formyltetrahydrofolate [cytoplasm] + H2O [extracellular]. 5-Formyltetrahydrofolate Transport via Anion Exchange, encoded by Slc19a1.
- 5-Hydroxy Omeprazole [extracellular] <-> 5-Hydroxy Omeprazole [cytoplasm]. Xenobiotic transport, no gene assigned.
- 5-Hydroxy-L-Tryptophan [cytoplasm] + ATP [cytoplasm] + H2O [cytoplasm] -> 5-Hydroxy-L-Tryptophan [extracellular] + ADP [cytoplasm] + H+ [cytoplasm] + Orthophosphate [cytoplasm]. 5-Hydroxy-L-Tryptophan Secretion via Secretory Vesicle (ATP Driven), encoded by Slc18a1 or Slc18a2.
- 5-Methyltetrahydrofolate [extracellular] <-> 5-Methyltetrahydrofolate [cytoplasm]. 5-Methyltetrahydrofolate transport via receptor binding and protolysis, encoded by Folr1 or Folr2.
- 5-Methyltetrahydrofolate [extracellular] + H2O [cytoplasm] <-> 5-Methyltetrahydrofolate [cytoplasm] + H2O [extracellular]. 5-Methyltetrahydrofolate Transport via Anion Exchange, encoded by Slc19a1.
- 5-Methyltetrahydrofolate [extracellular] + Hydroxide Ion [cytoplasm] <-> 5-Methyltetrahydrofolate [cytoplasm] + Hydroxide Ion [extracellular]. 5-methyltetrahydrofolate transport via anion exchange, no gene assigned.
- Folate [extracellular] + Hydroxide Ion [cytoplasm] <-> Folate [cytoplasm] + Hydroxide Ion [extracellular]. Folate transport via anion exchange, no gene assigned.
- Folate [extracellular] + H2O [cytoplasm] <-> Folate [cytoplasm] + H2O [extracellular]. Folate Transport via Anion Antiport, encoded by Slc19a1.
- ATP [cytoplasm] + Folate [cytoplasm] + H2O [cytoplasm] -> ADP [cytoplasm] + Folate [extracellular] + H+ [cytoplasm] + Orthophosphate [cytoplasm]. Folate Transport by ABCa11, encoded by Abcc1 or Abcc2 or Abcb4 or Abcc4 or Abcc5 or Abcg2.
- Folate [extracellular] + H+ [extracellular] -> Folate [cytoplasm] + H+ [cytoplasm]. Folate transport via proton simport, encoded by Slc46a1.
- 2-Oxoglutarate [cytoplasm] + Folate [extracellular] + Sodium [extracellular] <-> 2-Oxoglutarate [extracellular] + Folate [cytoplasm] + Sodium [cytoplasm]. Folate Transport by Oat1, encoded by Slc22a6.
- 2-Oxoglutarate [extracellular] + 3 Sodium [extracellular] <-> 2-Oxoglutarate [cytoplasm] + 3 Sodium [cytoplasm]. AKG transport via sodium symport, encoded by Slc13a3.
- 2-Oxoglutarate [cytoplasm] + Pyruvate [extracellular] <-> 2-Oxoglutarate [extracellular] + Pyruvate [cytoplasm]. Major Facilitator(MFS) TCDB:2.A.1.13.1, encoded by Slc16a1.
- 2-Oxoglutarate [extracellular] + Sodium [extracellular] -> 2-Oxoglutarate [cytoplasm] + Sodium [cytoplasm]. TCDB:2.A.29.2.4 TCDB:2.A.29.16.1, encoded by Slc25a19 or Slc25a21.
- Acetate [cytoplasm] + 2-Oxoglutarate [extracellular] <-> Acetate [extracellular] + 2-Oxoglutarate [cytoplasm]. Major Facilitator(MFS) TCDB:2.A.1.13.1, encoded by Slc16a1.
- Acetate [extracellular] + H+ [extracellular] <-> Acetate [cytoplasm] + H+ [cytoplasm]. Acetate reversible transport via proton symport, no gene assigned.
- Acetate [extracellular] + Acetoacetate [cytoplasm] <-> Acetate [cytoplasm] + Acetoacetate [extracellular]. Major Facilitator(MFS) TCDB:2.A.1.13.1, encoded by Slc16a1.
- 2-Hydroxybutyrate [cytoplasm] + Acetate [extracellular] <-> 2-Hydroxybutyrate [extracellular] + Acetate [cytoplasm]. Major Facilitator(MFS) TCDB:2.A.1.13.1, encoded by Slc16a1.
- 2-Hydroxybutyrate [extracellular] + H+ [extracellular] <-> 2-Hydroxybutyrate [cytoplasm] + H+ [cytoplasm]. 2 hydroxybutyrate cotransport with proton, encoded by Slc16a3 or Slc16a7 or Slc16a1.
- 2-Hydroxybutyrate [extracellular] + Acetoacetate [cytoplasm] <-> 2-Hydroxybutyrate [cytoplasm] + Acetoacetate [extracellular]. Major Facilitator(MFS) TCDB:2.A.1.13.1, encoded by Slc16a1.
- 2-Hydroxybutyrate [cytoplasm] + Pyruvate [extracellular] <-> 2-Hydroxybutyrate [extracellular] + Pyruvate [cytoplasm]. Major Facilitator(MFS) TCDB:2.A.1.13.1, encoded by Slc16a1.
- 2-Hydroxybutyrate [cytoplasm] + Formate [extracellular] <-> 2-Hydroxybutyrate [extracellular] + Formate [cytoplasm]. Major Facilitator(MFS) TCDB:2.A.1.13.1, encoded by Slc16a1.
- 2-Hydroxybutyrate [cytoplasm] + Propionate [extracellular] <-> 2-Hydroxybutyrate [extracellular] + Propionate [cytoplasm]. Major Facilitator(MFS) TCDB:2.A.1.13.1, encoded by Slc16a1.
- 2-Hydroxybutyrate [cytoplasm] + (S)-Lactate [extracellular] <-> 2-Hydroxybutyrate [extracellular] + (S)-Lactate [cytoplasm]. Major Facilitator(MFS) TCDB:2.A.1.13.1, encoded by Slc16a1.
- 2-Hydroxybutyrate [cytoplasm] + Butyrate [extracellular] <-> 2-Hydroxybutyrate [extracellular] + Butyrate [cytoplasm]. Major Facilitator(MFS) TCDB:2.A.1.13.1, encoded by Slc16a1.
- 2-Hydroxybutyrate [cytoplasm] + All-Trans-Retinoate [extracellular] <-> 2-Hydroxybutyrate [extracellular] + All-Trans-Retinoate [cytoplasm]. Major Facilitator(MFS) TCDB:2.A.1.13.1, encoded by Slc16a1.
- 2-Hydroxybutyrate [cytoplasm] + 2-Oxoglutarate [extracellular] <-> 2-Hydroxybutyrate [extracellular] + 2-Oxoglutarate [cytoplasm]. Major Facilitator(MFS) TCDB:2.A.1.13.1, encoded by Slc16a1.
- 2-Hydroxybutyrate [cytoplasm] + (R)-3-Hydroxybutyrate [extracellular] <-> 2-Hydroxybutyrate [extracellular] + (R)-3-Hydroxybutyrate [cytoplasm]. Major Facilitator(MFS) TCDB:2.A.1.13.1, encoded by Slc16a1.
- (R)-3-Hydroxybutyrate [extracellular] + H+ [extracellular] <-> (R)-3-Hydroxybutyrate [cytoplasm] + H+ [cytoplasm]. (R)-3-Hydroxybutanoate transport via H+ symport, no gene assigned.
- (R)-3-Hydroxybutyrate [cytoplasm] + Pyruvate [extracellular] <-> (R)-3-Hydroxybutyrate [extracellular] + Pyruvate [cytoplasm]. Major Facilitator(MFS) TCDB:2.A.1.13.1, encoded by Slc16a1.
- 2-Oxoglutarate [extracellular] + (R)-3-Hydroxybutyrate [cytoplasm] <-> 2-Oxoglutarate [cytoplasm] + (R)-3-Hydroxybutyrate [extracellular]. Major Facilitator(MFS) TCDB:2.A.1.13.1, encoded by Slc16a1.
- 2-Oxoglutarate [extracellular] + Formate [cytoplasm] <-> 2-Oxoglutarate [cytoplasm] + Formate [extracellular]. Major Facilitator(MFS) TCDB:2.A.1.13.1, encoded by Slc16a1.
- 2-Oxoglutarate [extracellular] + Propionate [cytoplasm] <-> 2-Oxoglutarate [cytoplasm] + Propionate [extracellular]. Major Facilitator(MFS) TCDB:2.A.1.13.1, encoded by Slc16a1.
- Acetoacetate [cytoplasm] + 2-Oxoglutarate [extracellular] <-> Acetoacetate [extracellular] + 2-Oxoglutarate [cytoplasm]. Major Facilitator(MFS) TCDB:2.A.1.13.1, encoded by Slc16a1.
- Acetoacetate [cytoplasm] + Pyruvate [extracellular] <-> Acetoacetate [extracellular] + Pyruvate [cytoplasm]. Major Facilitator(MFS) TCDB:2.A.1.13.1, encoded by Slc16a1.
- Acetoacetate [cytoplasm] + Formate [extracellular] <-> Acetoacetate [extracellular] + Formate [cytoplasm]. Major Facilitator(MFS) TCDB:2.A.1.13.1, encoded by Slc16a1.
- Acetoacetate [cytoplasm] + Propionate [extracellular] <-> Acetoacetate [extracellular] + Propionate [cytoplasm]. Major Facilitator(MFS) TCDB:2.A.1.13.1, encoded by Slc16a1.
- Acetoacetate [cytoplasm] + (S)-Lactate [extracellular] <-> Acetoacetate [extracellular] + (S)-Lactate [cytoplasm]. Major Facilitator(MFS) TCDB:2.A.1.13.1, encoded by Slc16a1.
- Acetoacetate [cytoplasm] + All-Trans-Retinoate [extracellular] <-> Acetoacetate [extracellular] + All-Trans-Retinoate [cytoplasm]. Major Facilitator(MFS) TCDB:2.A.1.13.1, encoded by Slc16a1.
- Acetoacetate [extracellular] + Butyrate [cytoplasm] <-> Acetoacetate [cytoplasm] + Butyrate [extracellular]. Major Facilitator(MFS) TCDB:2.A.1.13.1, encoded by Slc16a1.
- Acetoacetate [extracellular] + (R)-3-Hydroxybutyrate [cytoplasm] <-> Acetoacetate [cytoplasm] + (R)-3-Hydroxybutyrate [extracellular]. Major Facilitator(MFS) TCDB:2.A.1.13.1, encoded by Slc16a1.
- Acetoacetate [extracellular] + H+ [extracellular] <-> Acetoacetate [cytoplasm] + H+ [cytoplasm]. Acetoacetate transport via proton symport, encoded by Slc16a1 or Slc16a7.
- Acetate [extracellular] + (R)-3-Hydroxybutyrate [cytoplasm] <-> Acetate [cytoplasm] + (R)-3-Hydroxybutyrate [extracellular]. Major Facilitator(MFS) TCDB:2.A.1.13.1, encoded by Slc16a1.
- Acetate [cytoplasm] + Pyruvate [extracellular] <-> Acetate [extracellular] + Pyruvate [cytoplasm]. Major Facilitator(MFS) TCDB:2.A.1.13.1, encoded by Slc16a1.
- Acetate [extracellular] + Sodium [extracellular] -> Acetate [cytoplasm] + Sodium [cytoplasm]. Active transport, no gene assigned.
- Acetate [extracellular] + Formate [cytoplasm] <-> Acetate [cytoplasm] + Formate [extracellular]. Major Facilitator(MFS) TCDB:2.A.1.13.1, encoded by Slc16a1.
- Acetate [extracellular] + Propionate [cytoplasm] <-> Acetate [cytoplasm] + Propionate [extracellular]. Major Facilitator(MFS) TCDB:2.A.1.13.1, encoded by Slc16a1.
- Acetate [extracellular] + (S)-Lactate [cytoplasm] <-> Acetate [cytoplasm] + (S)-Lactate [extracellular]. Major Facilitator(MFS) TCDB:2.A.1.13.1, encoded by Slc16a1.
- Acetate [extracellular] + Butyrate [cytoplasm] <-> Acetate [cytoplasm] + Butyrate [extracellular]. Major Facilitator(MFS) TCDB:2.A.1.13.1, encoded by Slc16a1.
- Acetate [extracellular] + All-Trans-Retinoate [cytoplasm] <-> Acetate [cytoplasm] + All-Trans-Retinoate [extracellular]. Major Facilitator(MFS) TCDB:2.A.1.13.1, encoded by Slc16a1.
- All-Trans-Retinoate [cytoplasm] <-> All-Trans-Retinoate [extracellular]. Retinoic acid transport, no gene assigned.
- Pyruvate [extracellular] + All-Trans-Retinoate [cytoplasm] <-> Pyruvate [cytoplasm] + All-Trans-Retinoate [extracellular]. Major Facilitator(MFS) TCDB:2.A.1.13.1, encoded by Slc16a1.
- Formate [cytoplasm] + Pyruvate [extracellular] <-> Formate [extracellular] + Pyruvate [cytoplasm]. Major Facilitator (Mfs) Tcdb:2.A.1.13.1, encoded by Slc16a1.
- Formate [extracellular] + Propionate [cytoplasm] <-> Formate [cytoplasm] + Propionate [extracellular]. Major Facilitator(MFS) TCDB:2.A.1.13.1, encoded by Slc16a1.
- Chloride [extracellular] + 2 Formate [cytoplasm] -> Chloride [cytoplasm] + 2 Formate [extracellular]. Chloride transport via formate countertransport, encoded by Slc26a4.
- Chloride [extracellular] + Glycine [extracellular] + 2 Sodium [extracellular] <-> Chloride [cytoplasm] + Glycine [cytoplasm] + 2 Sodium [cytoplasm]. GLYt7 LPAREN 211 RPAREN r, encoded by Slc6a9.
- Chloride [cytoplasm] + Bicarbonate [extracellular] <-> Chloride [extracellular] + Bicarbonate [cytoplasm]. Bicarbonate transport (Cl-/HCO3- exchange), encoded by Slc4a2 or Slc4a9 or Slc4a1 or Slc4a3.
- 2 Chloride [extracellular] + Bicarbonate [cytoplasm] -> 2 Chloride [cytoplasm] + Bicarbonate [extracellular]. Chloride transport via bicarbonate countertransport (2:1), encoded by Slc26a6.
- Chloride [extracellular] + Ammonium [extracellular] <-> Chloride [cytoplasm] + Ammonium [cytoplasm]. K+-Cl- cotransporter (NH4+), encoded by Slc12a4 or Slc12a7 or Slc12a6.
- Chloride [extracellular] + Potassium [extracellular] <-> Chloride [cytoplasm] + Potassium [cytoplasm]. K+-Cl- cotransport, encoded by Slc12a7 or Slc12a5 or Slc12a6 or Slc12a4.
- Chloride [cytoplasm] + H+ [cytoplasm] + Bicarbonate [extracellular] + Sodium [extracellular] <-> Chloride [extracellular] + H+ [extracellular] + Bicarbonate [cytoplasm] + Sodium [cytoplasm]. Bicarbonate transport (HCl/NaHCO3 exchange), encoded by Slc4a8 or Slc4a10.
- Chloride [extracellular] + 2 Iodide [cytoplasm] -> Chloride [cytoplasm] + 2 Iodide [extracellular]. Chloride transport via iodide countertransport, encoded by Slc26a4.
- 2 Chloride [extracellular] + Sodium [extracellular] + Ammonium [extracellular] <-> 2 Chloride [cytoplasm] + Sodium [cytoplasm] + Ammonium [cytoplasm]. Na+-K+-Cl- cotransport (NH4+), encoded by Slc12a1 or Slc12a2.
- 2 Chloride [extracellular] + Potassium [extracellular] + Sodium [extracellular] <-> 2 Chloride [cytoplasm] + Potassium [cytoplasm] + Sodium [cytoplasm]. Na+-K+-Cl- cotransport, encoded by Slc12a1 or Slc12a2.
- Chloride [cytoplasm] + 2 Sulfate [extracellular] -> Chloride [extracellular] + 2 Sulfate [cytoplasm]. Sulfate transport via chloride countertransport (2:1), encoded by Slc26a6.
- 2 Chloride [extracellular] + H2O [cytoplasm] -> 2 Chloride [cytoplasm] + H2O [extracellular]. Chloride Transport via Hydroxide Antiport (2:1), encoded by Slc26a6.
- Chloride [extracellular] + Glycine [extracellular] + 3 Sodium [extracellular] <-> Chloride [cytoplasm] + Glycine [cytoplasm] + 3 Sodium [cytoplasm]. GLYt7 LPAREN 311 RPAREN r, encoded by Slc6a5.
- N-Carbamoyl-Beta-Alaninate [extracellular] + Chloride [extracellular] + 2 Sodium [extracellular] <-> N-Carbamoyl-Beta-Alaninate [cytoplasm] + Chloride [cytoplasm] + 2 Sodium [cytoplasm]. Transport of 3-Ureidopropionate, no gene assigned.
- N-Carbamoyl-Beta-Alaninate [extracellular] + H+ [extracellular] <-> N-Carbamoyl-Beta-Alaninate [cytoplasm] + H+ [cytoplasm]. Transport of 3-Ureidopropionate, no gene assigned.
- N-Carbamoyl-Beta-Alaninate [extracellular] <-> N-Carbamoyl-Beta-Alaninate [cytoplasm]. Transport of 3-Ureidopropionate, no gene assigned.
- Chloride [extracellular] + Glycine Betaine [extracellular] + Sodium [extracellular] <-> Chloride [cytoplasm] + Glycine Betaine [cytoplasm] + Sodium [cytoplasm]. Betaine Transport by Bgt, encoded by Slc6a12.
- Chloride [extracellular] <-> Chloride [cytoplasm]. Major Facilitator(MFS) TCDB:2.A.1.14.6, encoded by Cftr.
- 4-Aminobutanoate [extracellular] + Chloride [extracellular] + Sodium [extracellular] <-> 4-Aminobutanoate [cytoplasm] + Chloride [cytoplasm] + Sodium [cytoplasm]. GABA Transport by Bgt, encoded by Slc6a12.
- 4-Aminobutanoate [extracellular] + 2 Sodium [extracellular] <-> 4-Aminobutanoate [cytoplasm] + 2 Sodium [cytoplasm]. ABUTt4 LPAREN 2 RPAREN r, encoded by Slc6a1 or Slc6a11 or Slc6a13 or Slc6a12.
- 4-Aminobutanoate [cytoplasm] + ATP [cytoplasm] + H2O [cytoplasm] -> 4-Aminobutanoate [extracellular] + ADP [cytoplasm] + H+ [cytoplasm] + Orthophosphate [cytoplasm]. GABA Secretion via Secretory Vesicle (ATP Driven), encoded by Slc32a1.
- 4-Aminobutanoate [extracellular] + H+ [extracellular] <-> 4-Aminobutanoate [cytoplasm] + H+ [cytoplasm]. 4 aminobutyrate reversible transport in via proton symport, encoded by Slc36a1.
- 4-Aminobutanoate [extracellular] + 2 Chloride [extracellular] + 3 Sodium [extracellular] -> 4-Aminobutanoate [cytoplasm] + 2 Chloride [cytoplasm] + 3 Sodium [cytoplasm]. HMR 9604, encoded by Slc6a12.
- Malonate [cytoplasm] + Chloride [extracellular] <-> Malonate [extracellular] + Chloride [cytoplasm]. Malonate Transport, Antiport with Chloride, no gene assigned.
- Malonate [cytoplasm] + Bicarbonate [extracellular] <-> Malonate [extracellular] + Bicarbonate [cytoplasm]. Malonate Transport, Antiport with Bicarbonate, no gene assigned.
- Malonate [cytoplasm] <-> Malonate [extracellular]. HMR 7903, no gene assigned.
- 2 Bicarbonate [extracellular] + Sodium [extracellular] <-> 2 Bicarbonate [cytoplasm] + Sodium [cytoplasm]. Bicarbonate transport (Na/HCO3 1:2 cotransport), encoded by Slc4a5 or Slc4a4.
- Bis(Beta-Glucosyluronate)Bilirubin [extracellular] + Bicarbonate [cytoplasm] <-> Bis(Beta-Glucosyluronate)Bilirubin [cytoplasm] + Bicarbonate [extracellular]. Bilirubin beta-diglucuronide transport via bicarbonate countertransport, encoded by Slco2b1.
- ATP [cytoplasm] + Bis(Beta-Glucosyluronate)Bilirubin [cytoplasm] + H2O [cytoplasm] -> ADP [cytoplasm] + Bis(Beta-Glucosyluronate)Bilirubin [extracellular] + H+ [cytoplasm] + Orthophosphate [cytoplasm]. Bilirubin beta-diglucuronide transport MDR, encoded by Abcc1 or Abcc2 or Abcc3.
- Bis(Beta-Glucosyluronate)Bilirubin [extracellular] + Reduced Glutathione [cytoplasm] + Bicarbonate [cytoplasm] <-> Bis(Beta-Glucosyluronate)Bilirubin [cytoplasm] + Reduced Glutathione [extracellular] + Bicarbonate [extracellular]. Resistance-Nodulation-Cell Division (RND) TCDB:2.A.60.1.5, encoded by Slco2b1.
- Bis(Beta-Glucosyluronate)Bilirubin [extracellular] <-> Bis(Beta-Glucosyluronate)Bilirubin [cytoplasm]. Organic anion transporter 5 Utilized transport, encoded by Slc22a27 or Slc22a19 or Slc22a26 or Slc22a29 or Slc22a30 or Slc22a28.
- Reduced Glutathione [extracellular] -> Reduced Glutathione [cytoplasm]. Glutathione transport, no gene assigned.
- ATP [cytoplasm] + Reduced Glutathione [cytoplasm] + H2O [cytoplasm] -> ADP [cytoplasm] + Reduced Glutathione [extracellular] + H+ [cytoplasm] + Orthophosphate [cytoplasm]. ATP-binding Cassette (ABC) TCDB:3.A.1.208.15, encoded by Abcc5.
- Cholate [extracellular] + Reduced Glutathione [cytoplasm] + Bicarbonate [cytoplasm] <-> Cholate [cytoplasm] + Reduced Glutathione [extracellular] + Bicarbonate [extracellular]. Resistance-Nodulation-Cell Division (RND) TCDB:2.A.60.1.14, encoded by Slco1a5.
- Cholate [extracellular] + Bicarbonate [cytoplasm] <-> Cholate [cytoplasm] + Bicarbonate [extracellular]. Cholate transport via bicarbonate countertransport, encoded by Slco1a5 or Slco2b1.
- ATP [cytoplasm] + Cholate [cytoplasm] + H2O [cytoplasm] -> ADP [cytoplasm] + Cholate [extracellular] + H+ [cytoplasm] + Orthophosphate [cytoplasm]. ABC bile acid transporter, encoded by Abcc3 or Abcb11.
- Cholate [extracellular] + 2 Sodium [extracellular] -> Cholate [cytoplasm] + 2 Sodium [cytoplasm]. Cholate transport via sodium cotransport, encoded by Slc10a1 or Slc10a2.
- Glutathionyl-Leuc4 [cytoplasm] + Cholate [extracellular] + Bicarbonate [cytoplasm] -> Glutathionyl-Leuc4 [extracellular] + Cholate [cytoplasm] + Bicarbonate [extracellular]. Resistance-Nodulation-Cell Division (RND) TCDB:2.A.60.1.14, encoded by Slco1a5.
- Glutathionyl-Leuc4 [extracellular] + Bicarbonate [extracellular] + Histamine [cytoplasm] -> Glutathionyl-Leuc4 [cytoplasm] + Bicarbonate [cytoplasm] + Histamine [extracellular]. Resistance-Nodulation-Cell Division (RND) TCDB:2.A.60.1.14, encoded by Slco1a5.
- Glutathionyl-Leuc4 [cytoplasm] + ATP [cytoplasm] + H2O [cytoplasm] -> Glutathionyl-Leuc4 [extracellular] + ADP [cytoplasm] + H+ [cytoplasm] + Orthophosphate [cytoplasm]. ATP-Binding Cassette (ABC) Tcdb:3.A.1.208.15, encoded by Abcc5.
- Glutathionyl-Leuc4 [extracellular] + Bicarbonate [extracellular] + Norepinephrine [cytoplasm] -> Glutathionyl-Leuc4 [cytoplasm] + Bicarbonate [cytoplasm] + Norepinephrine [extracellular]. Resistance-Nodulation-Cell Division (RND) TCDB:2.A.60.1.14, encoded by Slco1a5.
- Glutathionyl-Leuc4 [cytoplasm] + Glycocholate [extracellular] + Bicarbonate [cytoplasm] -> Glutathionyl-Leuc4 [extracellular] + Glycocholate [cytoplasm] + Bicarbonate [extracellular]. Resistance-Nodulation-Cell Division (RND) TCDB:2.A.60.1.14, encoded by Slco1a5.
- Glutathionyl-Leuc4 [extracellular] + Bicarbonate [extracellular] + Serotonin [cytoplasm] -> Glutathionyl-Leuc4 [cytoplasm] + Bicarbonate [cytoplasm] + Serotonin [extracellular]. Resistance-Nodulation-Cell Division (RND) TCDB:2.A.60.1.14, encoded by Slco1a5.
- Chenodeoxycholate [extracellular] + Glutathionyl-Leuc4 [cytoplasm] + Bicarbonate [cytoplasm] -> Chenodeoxycholate [cytoplasm] + Glutathionyl-Leuc4 [extracellular] + Bicarbonate [extracellular]. Resistance-Nodulation-Cell Division (RND) TCDB:2.A.60.1.14, encoded by Slco1a5.
- Chenodeoxycholate [cytoplasm] + ATP [cytoplasm] + H2O [cytoplasm] -> Chenodeoxycholate [extracellular] + ADP [cytoplasm] + H+ [cytoplasm] + Orthophosphate [cytoplasm]. ATP-binding Cassette (ABC) TCDB:3.A.1.208.2, encoded by Abcc2.
- Chenodeoxycholate [extracellular] + 2 Sodium [extracellular] -> Chenodeoxycholate [cytoplasm] + 2 Sodium [cytoplasm]. Glycoside-Pentoside-Hexuronide (GPH):Cation Symporter TCDB:2.A.28.1.1, encoded by Slc10a1.
- Chenodeoxycholate + 3'-Phosphoadenylyl Sulfate -> Sulfochenodeoxycholate + H+ + Adenosine 3,5-Bismonophosphate in the cytoplasm. Formation of Sulfochenodeoxycholate, encoded by Sult2a1 or Sult2a6 or Sult2a5 or Sult2a3 or Sult2a4.
- Sulfochenodeoxycholate [cytoplasm] + ATP [cytoplasm] + H2O [cytoplasm] -> Sulfochenodeoxycholate [extracellular] + ADP [cytoplasm] + H+ [cytoplasm] + Orthophosphate [cytoplasm]. Transport of Bile Acid, Sulfochenodeoxycholate, Active Transport, encoded by Abcc3 or Abcc4 or Abcc2 or Abcg2.
- Sulfochenodeoxycholate [extracellular] + 2 Sodium [extracellular] -> Sulfochenodeoxycholate [cytoplasm] + 2 Sodium [cytoplasm]. Glycoside-Pentoside-Hexuronide (GPH):Cation Symporter TCDB:2.A.28.1.1, encoded by Slc10a1.
- Sulfochenodeoxycholate [extracellular] + Bicarbonate [cytoplasm] <-> Sulfochenodeoxycholate [cytoplasm] + Bicarbonate [extracellular]. Chenodeoxycholic acid 3-sulfate transport via bicarbonate countertransport, encoded by Slco1b2 or Slco2b1.
- Mono(Glucosyluronic Acid)Bilirubin [extracellular] + Bicarbonate [cytoplasm] <-> Mono(Glucosyluronic Acid)Bilirubin [cytoplasm] + Bicarbonate [extracellular]. Bilirubin monoglucuronide transport via bicarbonate countertransport, encoded by Slco2b1 or Slco1b2.
- ATP [cytoplasm] + Mono(Glucosyluronic Acid)Bilirubin [cytoplasm] + H2O [cytoplasm] -> ADP [cytoplasm] + Mono(Glucosyluronic Acid)Bilirubin [extracellular] + H+ [cytoplasm] + Orthophosphate [cytoplasm]. Bilirubin monoglucuronide transport MDR, encoded by Abcc1.
- Mono(Glucosyluronic Acid)Bilirubin [extracellular] + Reduced Glutathione [cytoplasm] + Bicarbonate [cytoplasm] <-> Mono(Glucosyluronic Acid)Bilirubin [cytoplasm] + Reduced Glutathione [extracellular] + Bicarbonate [extracellular]. Resistance-Nodulation-Cell Division (RND) TCDB:2.A.60.1.5, encoded by Slco2b1.
- Mono(Glucosyluronic Acid)Bilirubin [extracellular] <-> Mono(Glucosyluronic Acid)Bilirubin [cytoplasm]. Organic anion transporter 5 Utilized transport, encoded by Slc22a27 or Slc22a19 or Slc22a26 or Slc22a29 or Slc22a30 or Slc22a28.
- Glycocholate [extracellular] + Reduced Glutathione [cytoplasm] + Bicarbonate [cytoplasm] <-> Glycocholate [cytoplasm] + Reduced Glutathione [extracellular] + Bicarbonate [extracellular]. Resistance-Nodulation-Cell Division (RND) TCDB:2.A.60.1.14, encoded by Slco1a5.
- Glycocholate [extracellular] + Bicarbonate [cytoplasm] <-> Glycocholate [cytoplasm] + Bicarbonate [extracellular]. Glycocholate transport via bicarbonate countertransport, encoded by Slco1a5 or Slco1b2 or Slco2b1.
- Glycocholate [extracellular] <-> Glycocholate [cytoplasm]. Bile acid intracellular transport, no gene assigned.
- ATP [cytoplasm] + Glycocholate [cytoplasm] + H2O [cytoplasm] -> ADP [cytoplasm] + Glycocholate [extracellular] + H+ [cytoplasm] + Orthophosphate [cytoplasm]. ABC bile acid transporter, encoded by Abcc3 or Abcb11.
- Glycocholate [extracellular] + 2 Sodium [extracellular] -> Glycocholate [cytoplasm] + 2 Sodium [cytoplasm]. Glycocholate transport via sodium cotransport, encoded by Slc10a1 or Slc10a2.
- Glycocholate [extracellular] + Sodium [extracellular] -> Glycocholate [cytoplasm] + Sodium [cytoplasm]. Glycoside-Pentoside-Hexuronide (Gph):Cation Symporter Tcdb:2.A.28.1.1, encoded by Slc10a1.
- 1-(S-Glutathionyl)-2,4-Dinitrobenzene [cytoplasm] + Glycocholate [extracellular] + Bicarbonate [cytoplasm] -> 1-(S-Glutathionyl)-2,4-Dinitrobenzene [extracellular] + Glycocholate [cytoplasm] + Bicarbonate [extracellular]. Resistance-Nodulation-Cell Division (RND) TCDB:2.A.60.1.14, encoded by Slco1a5.
- 1-(S-Glutathionyl)-2,4-Dinitrobenzene [extracellular] + Bicarbonate [extracellular] + Histamine [cytoplasm] -> 1-(S-Glutathionyl)-2,4-Dinitrobenzene [cytoplasm] + Bicarbonate [cytoplasm] + Histamine [extracellular]. Resistance-Nodulation-Cell Division (RND) TCDB:2.A.60.1.14, encoded by Slco1a5.
- 1-(S-Glutathionyl)-2,4-Dinitrobenzene [cytoplasm] + ATP [cytoplasm] + H2O [cytoplasm] -> 1-(S-Glutathionyl)-2,4-Dinitrobenzene [extracellular] + ADP [cytoplasm] + H+ [cytoplasm] + Orthophosphate [cytoplasm]. ATP-Binding Cassette (ABC) Tcdb:3.A.1.208.15, encoded by Abcc5.
- 1-(S-Glutathionyl)-2,4-Dinitrobenzene [extracellular] + Bicarbonate [extracellular] + Norepinephrine [cytoplasm] -> 1-(S-Glutathionyl)-2,4-Dinitrobenzene [cytoplasm] + Bicarbonate [cytoplasm] + Norepinephrine [extracellular]. Resistance-Nodulation-Cell Division (RND) TCDB:2.A.60.1.14, encoded by Slco1a5.
- 1-(S-Glutathionyl)-2,4-Dinitrobenzene [cytoplasm] + Cholate [extracellular] + Bicarbonate [cytoplasm] -> 1-(S-Glutathionyl)-2,4-Dinitrobenzene [extracellular] + Cholate [cytoplasm] + Bicarbonate [extracellular]. Resistance-Nodulation-Cell Division (RND) TCDB:2.A.60.1.14, encoded by Slco1a5.
- 1-(S-Glutathionyl)-2,4-Dinitrobenzene [extracellular] + Bicarbonate [extracellular] + Serotonin [cytoplasm] -> 1-(S-Glutathionyl)-2,4-Dinitrobenzene [cytoplasm] + Bicarbonate [cytoplasm] + Serotonin [extracellular]. Resistance-Nodulation-Cell Division (RND) TCDB:2.A.60.1.14, encoded by Slco1a5.
- Chenodeoxycholate [extracellular] + 1-(S-Glutathionyl)-2,4-Dinitrobenzene [cytoplasm] + Bicarbonate [cytoplasm] -> Chenodeoxycholate [cytoplasm] + 1-(S-Glutathionyl)-2,4-Dinitrobenzene [extracellular] + Bicarbonate [extracellular]. Resistance-Nodulation-Cell Division (RND) TCDB:2.A.60.1.14, encoded by Slco1a5.
- 1-(S-Glutathionyl)-2,4-Dinitrobenzene [extracellular] + Acetylcholine [cytoplasm] + Bicarbonate [extracellular] -> 1-(S-Glutathionyl)-2,4-Dinitrobenzene [cytoplasm] + Acetylcholine [extracellular] + Bicarbonate [cytoplasm]. Resistance-Nodulation-Cell Division (RND) TCDB:2.A.60.1.14, encoded by Slco1a5.
- 1-(S-Glutathionyl)-2,4-Dinitrobenzene [cytoplasm] + Bicarbonate [cytoplasm] + Taurocholic acid [extracellular] -> 1-(S-Glutathionyl)-2,4-Dinitrobenzene [extracellular] + Bicarbonate [extracellular] + Taurocholic acid [cytoplasm]. Resistance-Nodulation-Cell Division (RND) TCDB:2.A.60.1.14, encoded by Slco1a5.
- 1-(S-Glutathionyl)-2,4-Dinitrobenzene [extracellular] + Dopamine [cytoplasm] + Bicarbonate [extracellular] -> 1-(S-Glutathionyl)-2,4-Dinitrobenzene [cytoplasm] + Dopamine [extracellular] + Bicarbonate [cytoplasm]. Resistance-Nodulation-Cell Division (RND) TCDB:2.A.60.1.14, encoded by Slco1a5.
- 1-(S-Glutathionyl)-2,4-Dinitrobenzene [cytoplasm] + Bicarbonate [cytoplasm] + Taurochenodeoxycholate [extracellular] -> 1-(S-Glutathionyl)-2,4-Dinitrobenzene [extracellular] + Bicarbonate [extracellular] + Taurochenodeoxycholate [cytoplasm]. Resistance-Nodulation-Cell Division (RND) TCDB:2.A.60.1.14, encoded by Slco1a5.
- Bilirubin [extracellular] + Bicarbonate [cytoplasm] <-> Bilirubin [cytoplasm] + Bicarbonate [extracellular]. Bilirubin transport via bicarbonate countertransport, encoded by Slco2b1.
- Bilirubin [extracellular] + Reduced Glutathione [cytoplasm] + Bicarbonate [cytoplasm] <-> Bilirubin [cytoplasm] + Reduced Glutathione [extracellular] + Bicarbonate [extracellular]. Resistance-Nodulation-Cell Division (RND) TCDB:2.A.60.1.14, encoded by Slco1a5.
- Reduced Glutathione [cytoplasm] + Bicarbonate [cytoplasm] + Taurocholic acid [extracellular] <-> Reduced Glutathione [extracellular] + Bicarbonate [extracellular] + Taurocholic acid [cytoplasm]. Resistance-Nodulation-Cell Division (RND) TCDB:2.A.60.1.14, encoded by Slco1a5.
- Reduced Glutathione [cytoplasm] + Bicarbonate [cytoplasm] + Taurochenodeoxycholate [extracellular] <-> Reduced Glutathione [extracellular] + Bicarbonate [extracellular] + Taurochenodeoxycholate [cytoplasm]. Resistance-Nodulation-Cell Division (RND) TCDB:2.A.60.1.14, encoded by Slco1a5.
- Lithocholate [extracellular] + Reduced Glutathione [cytoplasm] + Bicarbonate [cytoplasm] <-> Lithocholate [cytoplasm] + Reduced Glutathione [extracellular] + Bicarbonate [extracellular]. Resistance-Nodulation-Cell Division (RND) TCDB:2.A.60.1.14, encoded by Slco1a5.
- Lithocholate [cytoplasm] + ATP [cytoplasm] + H2O [cytoplasm] -> Lithocholate [extracellular] + ADP [cytoplasm] + H+ [cytoplasm] + Orthophosphate [cytoplasm]. Transport of Lithocholate, Active Transport, encoded by Abcb11 or Abcc3.
- Lithocholate [extracellular] + Glutathionyl-Leuc4 [cytoplasm] + Bicarbonate [cytoplasm] -> Lithocholate [cytoplasm] + Glutathionyl-Leuc4 [extracellular] + Bicarbonate [extracellular]. Resistance-Nodulation-Cell Division (RND) TCDB:2.A.60.1.14, encoded by Slco1a5.
- Lithocholate [cytoplasm] + Sodium [cytoplasm] <-> Lithocholate [extracellular] + Sodium [extracellular]. Transport of Lithocholate, Sodium Symport, encoded by Slc10a1.
- Lithocholate [extracellular] + 1-(S-Glutathionyl)-2,4-Dinitrobenzene [cytoplasm] + Bicarbonate [cytoplasm] -> Lithocholate [cytoplasm] + 1-(S-Glutathionyl)-2,4-Dinitrobenzene [extracellular] + Bicarbonate [extracellular]. Resistance-Nodulation-Cell Division (RND) TCDB:2.A.60.1.14, encoded by Slco1a5.
- 3Beta-Hydroxyandrost-5-En-17-One 3-Sulfate [extracellular] + Bicarbonate [cytoplasm] <-> 3Beta-Hydroxyandrost-5-En-17-One 3-Sulfate [cytoplasm] + Bicarbonate [extracellular]. Dehydroepiandrosterone sulfate transport via bicarbonate countertransport, encoded by Slco2b1 or Slco1a5 or Slco1b2.
- 3Beta-Hydroxyandrost-5-En-17-One 3-Sulfate [endoplasmic_reticulum] <-> 3Beta-Hydroxyandrost-5-En-17-One 3-Sulfate [cytoplasm]. Dheas intracellular transport, no gene assigned.
- 3Beta-Hydroxyandrost-5-En-17-One 3-Sulfate [extracellular] <-> 3Beta-Hydroxyandrost-5-En-17-One 3-Sulfate [cytoplasm]. Organic anion transporter 5 Utilized transport, encoded by Slc22a27 or Slc22a19 or Slc22a26 or Slc22a29 or Slc22a30 or Slc22a28.
- ATP [cytoplasm] + 3Beta-Hydroxyandrost-5-En-17-One 3-Sulfate [cytoplasm] + H2O [cytoplasm] -> ADP [cytoplasm] + 3Beta-Hydroxyandrost-5-En-17-One 3-Sulfate [extracellular] + H+ [cytoplasm] + Orthophosphate [cytoplasm]. Dhea Transport by ABCa11, encoded by Abcc4.
- Glutathionyl-Leuc4 [cytoplasm] + 3Beta-Hydroxyandrost-5-En-17-One 3-Sulfate [extracellular] + Bicarbonate [cytoplasm] -> Glutathionyl-Leuc4 [extracellular] + 3Beta-Hydroxyandrost-5-En-17-One 3-Sulfate [cytoplasm] + Bicarbonate [extracellular]. Resistance-Nodulation-Cell Division (RND) TCDB:2.A.60.1.5, encoded by Slco2b1.
- Glutathionyl-Leuc4 [extracellular] + Acetylcholine [cytoplasm] + Bicarbonate [extracellular] -> Glutathionyl-Leuc4 [cytoplasm] + Acetylcholine [extracellular] + Bicarbonate [cytoplasm]. Resistance-Nodulation-Cell Division (RND) TCDB:2.A.60.1.14, encoded by Slco1a5.
- Glutathionyl-Leuc4 [cytoplasm] + Bicarbonate [cytoplasm] + Taurocholic acid [extracellular] -> Glutathionyl-Leuc4 [extracellular] + Bicarbonate [extracellular] + Taurocholic acid [cytoplasm]. Resistance-Nodulation-Cell Division (RND) TCDB:2.A.60.1.14, encoded by Slco1a5.
- Glutathionyl-Leuc4 [extracellular] + Dopamine [cytoplasm] + Bicarbonate [extracellular] -> Glutathionyl-Leuc4 [cytoplasm] + Dopamine [extracellular] + Bicarbonate [cytoplasm]. Resistance-Nodulation-Cell Division (RND) TCDB:2.A.60.1.14, encoded by Slco1a5.
- Glutathionyl-Leuc4 [cytoplasm] + Bicarbonate [cytoplasm] + Taurochenodeoxycholate [extracellular] -> Glutathionyl-Leuc4 [extracellular] + Bicarbonate [extracellular] + Taurochenodeoxycholate [cytoplasm]. Resistance-Nodulation-Cell Division (RND) TCDB:2.A.60.1.14, encoded by Slco1a5.
- 17Beta-Estradiol 3-Glucosiduronic Acid [extracellular] + Bicarbonate [cytoplasm] <-> 17Beta-Estradiol 3-Glucosiduronic Acid [cytoplasm] + Bicarbonate [extracellular]. Estradiol glucuronide transport via bicarbonate countertransport, encoded by Slco1b2 or Slco4a1 or Slco2b1 or Slco1a5 or Slco1c1.
- ATP [cytoplasm] + 17Beta-Estradiol 3-Glucosiduronic Acid [cytoplasm] + H2O [cytoplasm] -> ADP [cytoplasm] + 17Beta-Estradiol 3-Glucosiduronic Acid [extracellular] + H+ [cytoplasm] + Orthophosphate [cytoplasm]. 17-beta-D-glucuronide transport (ATP-dependent), encoded by Abcc4.
- ATP [cytoplasm] + 17Beta-Estradiol 3-Glucosiduronic Acid [extracellular] + H2O [cytoplasm] -> ADP [cytoplasm] + 17Beta-Estradiol 3-Glucosiduronic Acid [cytoplasm] + H+ [cytoplasm] + Orthophosphate [cytoplasm]. 17Beta-Estradiol 3-Glucosiduronic Acid Transport by ABCa8, encoded by Abca8b.
- Estrone 3-Sulfate [extracellular] + Bicarbonate [cytoplasm] <-> Estrone 3-Sulfate [cytoplasm] + Bicarbonate [extracellular]. Estrone 3-sulfate transport via bicarbonate countertransport, encoded by Slco2b1 or Slco1c1 or Slco1a5 or Slco3a1 or Slco4a1 or Slco1b2.
- Estrone 3-Sulfate [extracellular] <-> Estrone 3-Sulfate [cytoplasm]. Organic anion transporter 5 Utilized transport, encoded by Slc22a27 or Slc22a19 or Slc22a26 or Slc22a29 or Slc22a30 or Slc22a28.
- ATP [cytoplasm] + Estrone 3-Sulfate [cytoplasm] + H2O [cytoplasm] -> ADP [cytoplasm] + Estrone 3-Sulfate [extracellular] + H+ [cytoplasm] + Orthophosphate [cytoplasm]. Estrone-Sulphate Transport by ABCa11, encoded by Abcc4.
- Estrone 3-Sulfate [extracellular] + 2 Sodium [extracellular] -> Estrone 3-Sulfate [cytoplasm] + 2 Sodium [cytoplasm]. Estrone-3-sulfate transport via sodium cotransport, encoded by Slc10a1.
- Glutathionyl-Leuc4 [cytoplasm] + Estrone 3-Sulfate [extracellular] + Bicarbonate [cytoplasm] -> Glutathionyl-Leuc4 [extracellular] + Estrone 3-Sulfate [cytoplasm] + Bicarbonate [extracellular]. Resistance-Nodulation-Cell Division (RND) TCDB:2.A.60.1.5, encoded by Slco2b1.
- Bicarbonate [cytoplasm] + Leukotriene C4 [extracellular] <-> Bicarbonate [extracellular] + Leukotriene C4 [cytoplasm]. Leukotriene C4 transport via bicarbonate countertransport, encoded by Slco2b1 or Slco1b2.
- Bicarbonate [cytoplasm] + Prostaglandin D2 [extracellular] <-> Bicarbonate [extracellular] + Prostaglandin D2 [cytoplasm]. Prostaglandin transport via bicarbonate countertransport, encoded by Slco2a1.

Subsystem: Transport, extracellular